One subsystem of 2775506928_genes (wtscott31/megasphaera-mjr8396c-gem), a genome-scale metabolic model of Megasphaera sp. MJR8396C: 3 reactions and 2 genes.

- H+ + NADH + Maleylacetate => NAD + 3-Oxoadipate in the cytosol. 3-oxoadipate:NAD+ oxidoreductase (EC 1.3.1.32), encoded by 2776383028 or 2776383276.
- H+ + NADPH + Maleylacetate => NADP + 3-Oxoadipate in the cytosol. 3-oxoadipate:NADP+ oxidoreductase (EC 1.3.1.32), encoded by 2776383028 or 2776383276.
- H+ + NADH + 5-Methylmaleylacetate => NAD + 2-Methyl-3-oxoadipate in the cytosol. maleylacetate reductase (EC 1.3.1.32), encoded by 2776383028 or 2776383276.

Genes: 2776383028, 2776383276

Subsystem: 4,5-dichlorocatechol degradation